Cardiolipin Biosynthesis CL(18:0/20:4(5Z,8Z,11Z,14Z)/22:0/22:0) (SMP0099316, PW100339)

Organism: Drosophila melanogaster
Category: Metabolic

Summary
Cardiolipin (CL) is an important component of the inner mitochondrial membrane where it constitutes about 20% of the total lipid composition. It is essential for the optimal function of numerous enzymes that are involved in mitochondrial energy metabolism (Wikipedia). Cardiolipin biosynthesis occurs mainly in the mitochondria, but there also exists an alternative synthesis route for CDP-diacylglycerol that takes place in the endoplasmic reticulum. This second route may supplement this pathway. All membrane-localized enzymes are coloured dark green in the image. First, dihydroxyacetone phosphate (or glycerone phosphate) from glycolysis is used by the cytosolic enzyme glycerol-3-phosphate dehydrogenase [NAD(+)] to synthesize sn-glycerol 3-phosphate. Second, the mitochondrial outer membrane enzyme glycerol-3-phosphate acyltransferase esterifies an acyl-group to the sn-1 position of sn-glycerol 3-phosphate to form 1-acyl-sn-glycerol 3-phosphate (lysophosphatidic acid or LPA). Third, the enzyme 1-acyl-sn-glycerol-3-phosphate acyltransferase converts LPA into phosphatidic acid (PA or 1,2-diacyl-sn-glycerol 3-phosphate) by esterifying an acyl-group to the sn-2 position of the glycerol backbone. PA is then transferred to the inner mitochondrial membrane to continue cardiolipin synthesis. Fourth, magnesium-dependent phosphatidate cytidylyltransferase catalyzes the conversion of PA into CDP-diacylglycerol. Fifth, CDP-diacylglycerol--glycerol-3-phosphate 3-phosphatidyltransferase synthesizes phosphatidylglycerophosphate (PGP). Sixth, phosphatidylglycerophosphatase and protein-tyrosine phosphatase dephosphorylates PGP to form phosphatidylglycerol (PG). Last, cardiolipin synthase catalyzes the synthesis of cardiolipin by transferring a phosphatidyl group from a second CDP-diacylglycerol to PG. It requires a divalent metal cation cofactor.

Proteins
Phosphatidate cytidylyltransferase (CdsA-RA, B6IDT4); BcDNA.GH07066 (mino, Q9Y137); 1-acyl-sn-glycerol-3-phosphate acyltransferase (Agpat1, Q9VYJ4); Glycerol-3-phosphate dehydrogenase [NAD(+)], cytoplasmic (Gpdh, Q9VML0); CDP-diacylglycerol--glycerol-3-phosphate 3-phosphatidyltransferase (PL D, Q9VE36); Phosphatidylglycerophosphatase and protein-tyrosine phosphatase 1 (PTPMT1, Q9VCI6); Probable cardiolipin synthase (CMP-forming) (CLS, Q9VBN4)

Metabolites
Arachidonyl-CoA; CDP-DG(18:0/20:4(5Z,8Z,11Z,14Z)); CDP-DG(22:0/22:0); CL(18:0/20:4(5Z,8Z,11Z,14Z)/22:0/22:0); Coenzyme A; Cytidine monophosphate; Cytidine triphosphate; Dihydroxyacetone phosphate; Glycerol 3-phosphate; Hydrogen Ion; LPA(18:0/0:0); NAD; NADH; PA(18:0/20:4(5Z,8Z,11Z,14Z)); PG(18:0/20:4(5Z,8Z,11Z,14Z)); PGP(18:0/20:4(5Z,8Z,11Z,14Z)); Phosphate; Pyrophosphate; Stearoyl-CoA; Water

Reactions and transport
1. NADH + Dihydroxyacetone phosphate + Hydrogen Ion => NAD + Glycerol 3-phosphate; catalyst: Glycerol-3-phosphate dehydrogenase [NAD(+)], cytoplasmic (Gpdh)
2. Stearoyl-CoA + Glycerol 3-phosphate => Coenzyme A + LPA(18:0/0:0); catalyst: BcDNA.GH07066 (mino)
3. LPA(18:0/0:0) + Arachidonyl-CoA => Coenzyme A + PA(18:0/20:4(5Z,8Z,11Z,14Z)); catalyst: 1-acyl-sn-glycerol-3-phosphate acyltransferase (Agpat1)
4. Transport: PA(18:0/20:4(5Z,8Z,11Z,14Z)) [Mitochondrial Outer Membrane] => PA(18:0/20:4(5Z,8Z,11Z,14Z)) [Mitochondrial Inner Membrane]
5. Cytidine triphosphate + PA(18:0/20:4(5Z,8Z,11Z,14Z)) => CDP-DG(18:0/20:4(5Z,8Z,11Z,14Z)) + Pyrophosphate; catalyst: Phosphatidate cytidylyltransferase (CdsA-RA); EC 2.7.7.41
6. CDP-DG(18:0/20:4(5Z,8Z,11Z,14Z)) + Glycerol 3-phosphate => PGP(18:0/20:4(5Z,8Z,11Z,14Z)) + Cytidine monophosphate; catalyst: CDP-diacylglycerol--glycerol-3-phosphate 3-phosphatidyltransferase (PL D); EC 2.7.8.5
7. PGP(18:0/20:4(5Z,8Z,11Z,14Z)) + Water => PG(18:0/20:4(5Z,8Z,11Z,14Z)) + Phosphate; catalyst: Phosphatidylglycerophosphatase and protein-tyrosine phosphatase 1 (PTPMT1)
8. PG(18:0/20:4(5Z,8Z,11Z,14Z)) + CDP-DG(22:0/22:0) => Cytidine monophosphate + CL(18:0/20:4(5Z,8Z,11Z,14Z)/22:0/22:0); catalyst: Probable cardiolipin synthase (CMP-forming) (CLS)

Linked pathways
Glycolysis via Dihydroxyacetone phosphate